One subsystem of Lactobacillus salivarius strain KLW005 (Tjmoutinho/Lactobacillus), a genome-scale metabolic model of Ligilactobacillus salivarius: 3 reactions and 2 genes.
The model file names no subsystems; reactions are grouped by the subsystem or pathway that their identifiers have in BiGG, VMH, KEGG or MetaCyc, so a group may be only a fragment of its pathway.

- H2O + NADP + 5-(2'-Formylethyl)-4,6-dihydroxypicolinate <=> NADPH + 2 H+ + 5-(2'-Carboxyethyl)-4,6-dihydroxypicolinate in the cytosol. rxn03366 (EC 1.2.1.-), encoded by 1624_.SBML_DOT__peg_._1960.
- H2O + NAD + 5-(2'-Formylethyl)-4,6-dihydroxypicolinate <=> NADH + 2 H+ + 5-(2'-Carboxyethyl)-4,6-dihydroxypicolinate in the cytosol. rxn03365 (EC 1.2.1.-), encoded by 1624_.SBML_DOT__peg_._1960.
- H2O + Indole-3-acetamide => NH3 + Indoleacetate in the cytosol. Indole-3-acetamide amidohydrolase (EC 3.5.1.4), encoded by 1624_.SBML_DOT__peg_._333.

Genes: 1624_.SBML_DOT__peg_._1960, 1624_.SBML_DOT__peg_._333

Subsystem: Tryptophan metabolism